Novobiocin biosynthesis in Tolumonas auensis (strain DSM 9187 / TA4)
Subsystem of Path2Models BMID000000141974, a genome-scale metabolic model of Tolumonas auensis (strain DSM 9187 / TA4). It holds 2 reactions and 6 genes.
The model assigns no subsystems; reactions are grouped by the KEGG pathway of their KEGG reaction, so a group may be only a fragment of its pathway. Arrows are two-way because the pipeline did not curate directions.

reaction | equation | compartment | EC | gene rule | PMID
MNXR32524_i: L-tyrosine:2-oxoglutarate aminotransferase | 2-oxoglutarate + L-tyrosine zwitterion ⇌ 3-(4-hydroxyphenyl)pyruvate + L-glutamate | intracellular | 2.6.1.1, 2.6.1.5, 2.6.1.57, 2.6.1.9 | Tola_1737 or Tola_1467 or Tola_1524 or MetaCyc_GHEF_1575_MONOMER | -
MNXR4402_i: Prephenate:NAD+ oxidoreductase(decarboxylating) | prephenate + NAD(+) ⇌ NADH(2-) + CO(2) + 3-(4-hydroxyphenyl)pyruvate | intracellular | 1.3.1.12, 1.3.1.43, 1.3.1.52 | Tola_1377 or MetaCyc_GHEF_1425_MONOMER | -

Genes: Tola_1737, Tola_1467, Tola_1524, MetaCyc_GHEF_1575_MONOMER, Tola_1377, MetaCyc_GHEF_1425_MONOMER